One subsystem of Development C. militaris GSMM  (PanyawarinSoommat/Development-Cordyceps-militaris), a genome-scale metabolic model of an organism or community that the file does not name: 51 reactions and 42 genes.

reaction | equation | compartment | EC | gene rule | PMID
(S)-dihydroorotate amidohydrolase | (s)-dihydroorotate + h2o <-> n-carbamoyl-l-aspartate | cytosol | - | CCM_08454 | -
(S)-dihydroorotate:oxygen oxidoreductase | (s)-dihydroorotate + o2 <-> h2o2 + orotate | mitochondria | - | CCM_07548 | -
ATP:UMP phosphotransferase | adp + udp <-> atp + ump | cytosol | - | CCM_02335 | -
GTP:uridine 5'-phosphotransferase | gdp + ump <-> gtp + uridine | cytosol | - | CCM_00401 | -
ATP:uridine 5'-phosphotransferase | atp + uridine -> adp + ump | cytosol | - | CCM_00401 | -
uridine 5'-monophosphate phosphohydrolase | h2o + ump -> phosphate + uridine | cytosol | - | CCM_00622 or CCM_04644 or CCM_02831 or CCM_04317 | -
uridine ribohydrolase | h2o + uridine -> d-ribose + uracil | cytosol | - | CCM_09682 | -
UMP:diphosphate phospho-alpha-D-ribosyltransferase | 5-phospho-alpha-d-ribose 1-diphosphate + uracil -> diphosphate + ump | cytosol | - | CCM_02534 | -
UMP:diphosphate phospho-alpha-D-ribosyltransferase | diphosphate + ump -> 5-phospho-alpha-d-ribose 1-diphosphate + uracil | cytosol | - | CCM_02534 or CCM_03945 | -
orotidine-5'-phosphate:diphosphate-phospho-alpha-D-ribosyl-transferase | 5-phospho-alpha-d-ribose 1-diphosphate + orotate <-> orotidine 5'-phosphate + diphosphate | cytosol | - | CCM_04338 or CCM_05256 | -
orotidine-5'-phosphate carboxy-lyase (UMP-forming) | orotidine 5'-phosphate -> co2 + ump | cytosol | - | CCM_05256 | -
uracil hydro-lyase (adding D-ribose 5-phosphate;pseudouridine-5'-phosphate-forming) | uracil + d-ribose 5-phosphate <-> h2o + pseudouridine 5'-phosphate | cytosol | - | CCM_01461 or CCM_07786 or CCM_01461 or CCM_02503 or CCM_02684 or CCM_06297 or CCM_06732 or CCM_07777 | -
Uridine phosphorylase | phosphate + uridine -> uracil + d-ribose 1-phosphate | cytosol | - | - | -
UTP:L-glutamine amido-ligase (ADP-forming) | atp + l-glutamine + h2o + utp -> adp + ctp + l-glutamate + phosphate | cytosol | - | CCM_03686 | -
ribonucleoside-triphosphate reductase | ctp + thioredoxin dithiol -> dctp + h2o + thioredoxin disulfide | cytosol | - | CCM_05761 | -
ATP:dCDP phosphotransferase | adp + dctp <-> atp + dcdp | cytosol | - | CCM_07126 | -
ATP:dCMP phosphotransferase | adp + dcdp <-> atp + dcmp | cytosol | - | CCM_02335 | -
2'-deoxycytidine 5'-monophosphate phosphohydrolase | dcmp + h2o -> deoxycytidine + phosphate | cytosol | - | CCM_00622 or CCM_04644 or CCM_02831 or CCM_04317 | -
dCMP aminohydrolase | dcmp + h2o -> dump + nh3 | cytosol | - | CCM_00279 | - Closed in the default model.
5,10-methylenetetrahydrofolate:dUMP C-methyltransferase | dump + 5,10-methylenetetrahydrofolate -> dtmp + dihydrofolate | cytosol | - | CCM_02881 | -
thymidylate 5'-phosphohydrolase | dtmp + h2o -> phosphate + thymidine | cytosol | - | CCM_00622 or CCM_04644 or CCM_02831 or CCM_04317 | -
ATP:dTMP phosphotransferase | adp + dtdp <-> atp + dtmp | cytosol | - | CCM_09396 | -
2'-deoxyuridine 5'-monophosphate phosphohydrolase | dump + h2o -> deoxyuridine + phosphate | cytosol | - | CCM_00622 or CCM_04644 or CCM_02831 or CCM_04317 | -
NADPH:oxidized-thioredoxin oxidoreductase | nadph + thioredoxin disulfide -> nadp(+) + thioredoxin dithiol | cytosol | - | CCM_05420 | -
3-hydroxypropionate:NADP+ oxidoreductase | 3-hydroxypropanoate + nadp(+) -> nadph + 3-oxopropanoate | cytosol | - | CCM_00435 | -
ribonucleoside-triphosphate reductase | atp + thioredoxin dithiol -> datp + h2o + thioredoxin disulfide | cytosol | - | CCM_05761 | -
ribonucleoside-triphosphate reductase | gtp + thioredoxin dithiol -> dgtp + h2o + thioredoxin disulfide | cytosol | - | CCM_05761 | -
nucleoside triphosphatase | dgtp + 3 h2o -> deoxyguanosine + 3 phosphate | cytosol | - | CCM_04282 | -
ribonucleoside-triphosphate reductase | utp + thioredoxin dithiol -> dutp + h2o + thioredoxin disulfide | cytosol | - | CCM_05761 | -
ATP:dUDP phosphotransferase | adp + dutp <-> atp + dudp | cytosol | - | CCM_07126 | -
dUTP nucleotidohydrolase | dutp + h2o -> dump + diphosphate | cytosol | - | CCM_03944 or CCM_05946 | -
ATP:CDP phosphotransferase | adp + ctp <-> atp + cdp | cytosol | - | CCM_07126 | -
uridylate kinase | adp + cdp <-> atp + cmp | cytosol | - | CCM_02335 | -
UTP:ammonia ligase (ADP-forming) | atp + nh3 + utp -> adp + ctp + phosphate | cytosol | - | CCM_03686 | -
hydrogen-carbonate:L-glutamine amido-ligase (ADP-forming, carbamate-phosphorylating) | 2 atp + co2 + l-glutamine + 2 h2o -> 2 adp + carbamoyl phosphate + l-glutamate + phosphate | cytosol | - | CCM_04127 and CCM_04128 and CCM_07055 | -
carbamoyl-phosphate:L-aspartate carbamoyltransferase | l-aspartate + carbamoyl phosphate -> n-carbamoyl-l-aspartate + phosphate | cytosol | - | CCM_07055 and CCM_04127 and CCM_04128 | -
hydrogen-carbonate:L-glutamine amido-ligase (ADP-forming, carbamate-phosphorylating) | 2 atp + co2 + l-glutamine + 2 h2o -> 2 adp + carbamoyl phosphate + l-glutamate + phosphate | mitochondria | - | CCM_04127 and CCM_04128 and CCM_07055 | -
cytidine-5'-monophosphate phosphohydrolase | cmp + h2o -> cytidine + phosphate | cytosol | - | CCM_00622 or CCM_04644 or CCM_02831 or CCM_04317 | -
GTP:cytidine 5'-phosphotransferase | cytidine + gtp -> cmp + gdp | cytosol | - | CCM_00401 | -
cytidine aminohydrolase | cytidine + h2o -> nh3 + uridine | cytosol | - | CCM_02297 | -
UDP phosphohydrolase | h2o + udp -> phosphate + ump | cytosol | - | CCM_07752 or CCM_00441 | -
nucleoside triphosphatase | gtp + 3 h2o -> guanosine + 3 phosphate | cytosol | - | CCM_04282 | -
ATP:UDP phosphotransferase | adp + utp <-> atp + udp | cytosol | - | CCM_07126 | -
nucleoside diphosphate kinase | adp + dttp <-> atp + dtdp | cytosol | - | CCM_07126 | -
dihydroorotate dehydrogenase | (s)-dihydroorotate [cytosol] + ubiquinone [mitochondria] -> ubiquinol [mitochondria] + orotate [cytosol] | several | - | CCM_07548 | -
Queuine tRNA-ribosyltransferase | dump + 5,10-methylenetetrahydrofolate -> dtmp + dihydrofolate | mitochondria | - | CCM_07337 | -
ATP:pseudouridine 5'-phosphotransferase | atp + pseudouridine -> adp + pseudouridine 5'-phosphate | cytosol | - | CCM_06297 | -
L-lysine:[tRNA(Ile2)]-cytidine34 ligase (AMP-forming) | atp + l-lysine + [trna(ile2)]-cytidine34 -> amp + h2o + diphosphate + [trna(ile2)]-lysidine34 | cytosol | - | CCM_06784 | -
5'-(N7-methylguanosine 5'-triphospho)-[mRNA] N7-methylguanosine-5'-diphosphate phosphohydrolase | h2o + m7g(5')pppr-mrna -> n7-methylguanosine 5'-diphosphate + 5'-phospho-[mrna] | cytosol | - | CCM_06723 | -
Cytosine deaminase | cytosine + h2o -> nh3 + uracil | cytosol | - | CCM_06584 | -
Dihydroorotate oxidase | (s)-dihydroorotate + o2 -> h2o2 + orotate | cytosol | - | CCM_08217 | -

Genes: CCM_04282, CCM_07055, CCM_04127, CCM_04128, CCM_08454, CCM_07548, CCM_04338, CCM_05256, CCM_02335, CCM_02534, CCM_00401, CCM_02881, CCM_03686, CCM_09682, CCM_01461, CCM_07786, CCM_02503, CCM_02684, CCM_06297, CCM_06732, CCM_07777, CCM_00622, CCM_04644, CCM_02831, CCM_04317, CCM_05761, CCM_07752, CCM_00441, CCM_09396, CCM_02297, CCM_07126, CCM_03944, CCM_05946, CCM_05420, CCM_07337, CCM_03945, CCM_00279, CCM_00435, CCM_06784, CCM_06723, CCM_06584, CCM_08217

Subsystem: Pyrimidine metabolism